Methane metabolism in Corynebacterium aurimucosum ATCC 700975
Subsystem of 548476.3 (emmamglass/ProbioticsAndWomensHealth), a genome-scale metabolic model of Corynebacterium aurimucosum ATCC 700975. It holds 7 reactions and 8 genes.
The model file names no subsystems; reactions are grouped by the subsystem or pathway that their identifiers have in BiGG, VMH, KEGG or MetaCyc, so a group may be only a fragment of its pathway.
Gene identifiers with a prefix, such as tki:TKV_c20110, appear to be sequence matches in KEGG and can belong to other species.

- Reducedferredoxin + CO2 + 3 H+ <=> CO + Oxidizedferredoxin + H2O in the cytosol. carbon-monoxide,water:ferredoxin oxidoreductase (EC 1.2.7.4), encoded by tki:TKV_c20110.
- CoM-S-S-CoB + Dihydromethanophenazine <=> HTP + Methanophenazine + CoM in the cytosol. Coenzyme B:coenzyme M:methanophenazine oxidoreductase (EC 1.8.98.1), encoded by mmh:Mmah_0921 or grs:C7S20_14605.
- S-Formylglutathione + H2O <=> Formate + GSH + H+ in the cytosol. S-FORMYLGLUTATHIONE-HYDROLASE-RXN (EC 3.1.2.12), encoded by abas:ACPOL_2275.
- H4MPT + L-Serine <=> 5,10-Methylenetetrahydromethanopterin + H2O + Glycine in the cytosol. 5,10-methylenetetrahydromethanopterin:glycine hydroxymethyltransferase (EC 2.1.2.-, 2.1.2.1), encoded by car:cauri_0929.
- Glycerone-phosphate + Glyceraldehyde3-phosphate <=> D-fructose-1,6-bisphosphate in the cytosol. Fructose-Bisphosphate Aldolase, Putative (EC 4.1.2.13), encoded by car:cauri_2304.
- H2O + D-fructose-1,6-bisphosphate <=> Phosphate + D-fructose-6-phosphate in the cytosol. Fructose-1,6-Bisphosphatase, Putative / D-Fructose-1,6-Bisphosphate 1-Phosphohydrolase, Putative / Fbpase, Putative (EC 3.1.3.11), encoded by car:cauri_0938.
- ATP + D-fructose-6-phosphate <=> ADP + H+ + D-fructose-1,6-bisphosphate in the cytosol. Phosphofructokinase (EC 2.7.1.11), encoded by car:cauri_1116.